One subsystem of m9-EX_glc__D_e:10.0-EX_ade_e:8.33Context_Model (extrevaro/e-merlin), a genome-scale metabolic model of Escherichia coli str. K-12 substr. MG1655: 4 reactions and 9 genes.
The model file names no subsystems; reactions are grouped by the subsystem or pathway that their identifiers have in BiGG, VMH, KEGG or MetaCyc, so a group may be only a fragment of its pathway.

1. Carbamate kinase, EC 2.7.2.2
   ATP C10H12N5O13P3 + CO2 + Ammonium <-> ADP C10H12N5O10P2 + Carbamoyl phosphate + 2 H+  (cytosol)
   Genes: yahI or ybcF or yqeA

2. Nitrate reductase (Ubiquinol-8)
   Ubiquinol-8 [cytosol] + Nitrate [periplasm] -> Ubiquinone-8 [cytosol] + H2O [periplasm] + Nitrite [periplasm]
   Genes: napC and napB and napH and napG and napA

3. Nitrate reductase (Menaquinol-8) (periplasm), EC 1.7.99.4
   Menaquinol 8 [cytosol] + Nitrate [periplasm] -> Menaquinone 8 [cytosol] + H2O [periplasm] + Nitrite [periplasm]
   Genes: napC and napB and napA

4. Ureidoglycolate hydrolase, EC 3.5.1.116, 3.5.3.19
   2 H+ + H2O + (-)-Ureidoglycolate -> CO2 + Glyoxylate + 2 Ammonium  (cytosol)
   Genes: allA

Genes: yahI, ybcF, yqeA, napC, napB, napH, napG, napA, allA

Subsystem: Nitrogen metabolism